Metabolic pathways - Flavobacterium ammonificans (part 4 of 5)
KEGG pathway fao01100
Organism: Flavobacterium ammonificans (Prokaryotes > Bacteria > Bacteroidota > Flavobacterium)
Derived from the reference map by orthology, which does not show that the pathway is active here.

Further reactions
Coproporphyrin III <=> Fe-coproporphyrin III. Fe-coproporphyrin III + 2 H+ <=> Coproporphyrin III + Fe2+ (R11329, EC 4.99.1.9). Catalysed by protoporphyrin/coproporphyrin ferrochelatase: hemH.
(Z)-But-2-ene-1,2,3-tricarboxylate <=> (2S,3R)-3-Hydroxybutane-1,2,3-tricarboxylate. (2S,3R)-3-Hydroxybutane-1,2,3-tricarboxylate <=> (Z)-But-2-ene-1,2,3-tricarboxylate + H2O (R04425, EC 4.2.1.99). Catalysed by aconitate hydratase 2 / 2-methylisocitrate dehydratase: acnB.
L-Leucine <=> 4-Methyl-2-oxopentanoate. L-Leucine + 2-Oxoglutarate <=> 4-Methyl-2-oxopentanoate + L-Glutamate (R01090, EC 2.6.1.42). Catalysed by branched-chain amino acid aminotransferase: SHINM13_11710, SHINM13_13300.
4-Methyl-2-oxopentanoate + Thiamin diphosphate <=> 3-Methyl-1-hydroxybutyl-ThPP + CO2 (R07601, EC 1.2.4.4). Catalysed by 2-oxoisovalerate dehydrogenase E1 component: bfmBA (SHINM13_17250).
3-Methyl-1-hydroxybutyl-ThPP + Enzyme N6-(lipoyl)lysine <=> [Dihydrolipoyllysine-residue (2-methylpropanoyl)transferase] S-(3-methylbutanoyl)dihydrolipoyllysine + Thiamin diphosphate (R07602, EC 1.2.4.4). Catalysed by 2-oxoisovalerate dehydrogenase E1 component: bfmBA.
3-Methylcrotonyl-CoA <=> 3-Methylglutaconyl-CoA. ATP + 3-Methylcrotonyl-CoA + HCO3- <=> ADP + Orthophosphate + 3-Methylglutaconyl-CoA (R04138, EC 6.4.1.4). Catalysed by 3-methylcrotonyl-CoA carboxylase beta subunit: SHINM13_14100.
(S)-3-Hydroxy-3-methylglutaryl-CoA <=> Acetoacetate. (S)-3-Hydroxy-3-methylglutaryl-CoA <=> Acetyl-CoA + Acetoacetate (R01360, EC 4.1.3.4). Catalysed by hydroxymethylglutaryl-CoA lyase: mvaB (SHINM13_12790).
D-Glyceraldehyde 3-phosphate + Pyruvate <=> 1-Deoxy-D-xylulose 5-phosphate. Pyruvate + D-Glyceraldehyde 3-phosphate <=> 1-Deoxy-D-xylulose 5-phosphate + CO2 (R05636, EC 2.2.1.7). Catalysed by 1-deoxy-D-xylulose-5-phosphate synthase: dxs (SHINM13_02940).
Oxaloacetate <=> L-Aspartate. L-Aspartate + 2-Oxoglutarate <=> Oxaloacetate + L-Glutamate (R00355, EC 2.6.1.1). Catalysed by aspartate aminotransferase: aspC1, aspC2.
Anthraniloyl-CoA <=> 2-Methylquinolin-4-ol. Anthraniloyl-CoA + 2 Malonyl-CoA <=> 2-Methylquinolin-4-ol + 3 CO2 + 3 CoA (R12049, EC 2.3.1.-). Catalysed by acyl carrier protein: acpP (SHINM13_04150).
Indoleglycerol phosphate <=> Indole. Indoleglycerol phosphate <=> Indole + D-Glyceraldehyde 3-phosphate (R02340, EC 4.2.1.20). Catalysed by tryptophan synthase alpha chain: trpA; tryptophan synthase beta chain: trpB.
Acetate <=> Acetyl-CoA. ATP + Acetate + CoA <=> AMP + Diphosphate + Acetyl-CoA (R00235, EC 6.2.1.1). Catalysed by acetyl-CoA synthetase: acsA_1 (SHINM13_08400), acsA_2 (SHINM13_17170).
5,10-Methylenetetrahydrofolate <=> 5-Methyltetrahydrofolate. 5-Methyltetrahydrofolate + NAD+ <=> 5,10-Methylenetetrahydrofolate + NADH + H+ (R07168, EC 1.5.1.54). Catalysed by methylenetetrahydrofolate reductase (NADH): SHINM13_09210.
2-Oxo-3-hydroxy-4-phosphobutanoate <=> O-Phospho-4-hydroxy-L-threonine. O-Phospho-4-hydroxy-L-threonine + 2-Oxoglutarate <=> 2-Oxo-3-hydroxy-4-phosphobutanoate + L-Glutamate (R05085, EC 2.6.1.52). Catalysed by phosphoserine aminotransferase: serC.
3-Amino-2-oxopropyl phosphate <=> Pyridoxine phosphate. 3-Amino-2-oxopropyl phosphate + 1-Deoxy-D-xylulose 5-phosphate <=> Pyridoxine phosphate + Orthophosphate + 2 H2O (R05838, EC 2.6.99.2). Catalysed by pyridoxine 5-phosphate synthase: pdxJ (SHINM13_01970).
Pyridoxine phosphate <=> Pyridoxal phosphate. Pyridoxine phosphate + Oxygen <=> Hydrogen peroxide + Pyridoxal phosphate (R00278, EC 1.4.3.5). Catalysed by pyridoxamine 5'-phosphate oxidase: pdxH (SHINM13_17580).
D-Glyceraldehyde 3-phosphate <=> 3-Phospho-D-glycerate. D-Glyceraldehyde 3-phosphate + NADP+ + H2O <=> 3-Phospho-D-glycerate + NADPH + H+ (R01058, EC 1.2.1.9). Catalysed by glyceraldehyde-3-phosphate dehydrogenase (NADP+): SHINM13_18500.
IMP <=> Inosine. IMP + H2O <=> Inosine + Orthophosphate (R01126, EC 3.1.3.5). Catalysed by 5'-nucleotidase: SHINM13_15680.
AMP <=> Adenosine. AMP + H2O <=> Adenosine + Orthophosphate (R00183, EC 3.1.3.5). Catalysed by 5'-nucleotidase: SHINM13_15680.
Thiamin monophosphate <=> Thiamine. Thiamin monophosphate + H2O <=> Thiamine + Orthophosphate (R02135, EC 3.1.3.100). Catalysed by ribosome biogenesis GTPase / thiamine phosphate phosphatase: rsgA (SHINM13_09270).
Thiamine <=> Thiamin diphosphate. ATP + Thiamine <=> AMP + Thiamin diphosphate (R00619, EC 2.7.6.2). Catalysed by thiamine pyrophosphokinase: SHINM13_12920.
UDP-N-acetyl-alpha-D-glucosamine <=> UDP-2-acetamido-2,6-dideoxy-beta-L-arabino-hexos-4-ulose. UDP-N-acetyl-alpha-D-glucosamine <=> UDP-2-acetamido-2,6-dideoxy-beta-L-arabino-hexos-4-ulose + H2O (R09697, EC 4.2.1.115). Catalysed by UDP-N-acetylglucosamine 4,6-dehydratase: wbjB (SHINM13_10530).
2-trans,6-trans-Farnesal <=> Farnesoic acid. 2-trans,6-trans-Farnesal + NAD+ + H2O <=> Farnesoic acid + NADH + H+ (R08146, EC 1.2.1.3). Catalysed by aldehyde dehydrogenase (NAD+): aldH (SHINM13_15330).
N-Formimino-L-glutamate <=> L-Glutamate. N-Formimino-L-glutamate + H2O <=> L-Glutamate + Formamide (R02285, EC 3.5.3.8). Catalysed by formiminoglutamase: SHINM13_17720.
ADP-glucose <=> Amylose. ADP-glucose + Amylose <=> ADP + Amylose (R02421, EC 2.4.1.21). Catalysed by starch synthase: SHINM13_07250.
L-Threonine <=> 2-Oxobutanoate. L-Threonine <=> 2-Oxobutanoate + Ammonia (R00996, EC 4.3.1.19). Catalysed by threonine dehydratase: ilvA (SHINM13_00610).
7,8-Dihydroneopterin 3'-triphosphate <=> 6-Pyruvoyltetrahydropterin. 7,8-Dihydroneopterin 3'-triphosphate <=> 6-Pyruvoyltetrahydropterin + Triphosphate (R04286, EC 4.2.3.12). Catalysed by 6-pyruvoyltetrahydropterin/6-carboxytetrahydropterin synthase: SHINM13_03530, ygcM.
L-Serine <=> O-Acetyl-L-serine. L-Serine + Acetyl-CoA <=> O-Acetyl-L-serine + CoA (R00586, EC 2.3.1.30). Catalysed by serine O-acetyltransferase: SHINM13_19880.
Ammonia <=> L-Glutamine. ATP + L-Glutamate + Ammonia <=> ADP + Orthophosphate + L-Glutamine (R00253, EC 6.3.1.2). Catalysed by glutamine synthetase: glnA (SHINM13_20380), glnII (SHINM13_20390).
(2R)-3-Sulfolactate <=> 3-Sulfopyruvate. (2R)-3-Sulfolactate + NAD+ <=> 3-Sulfopyruvate + NADH + H+ (R07136, EC 1.1.1.37). Catalysed by malate dehydrogenase: mdh.
N-Acetylornithine <=> L-Ornithine. N-Acetylornithine + H2O <=> Acetate + L-Ornithine (R00669, EC 3.5.1.16). Catalysed by acetylornithine deacetylase: SHINM13_15870.
3-(4-Hydroxyphenyl)pyruvate <=> Homogentisate. 3-(4-Hydroxyphenyl)pyruvate + Oxygen <=> Homogentisate + CO2 (R02521, EC 1.13.11.27). Catalysed by 4-hydroxyphenylpyruvate dioxygenase: hppD (SHINM13_13230).
Homogentisate <=> 4-Maleylacetoacetate. Homogentisate + Oxygen <=> 4-Maleylacetoacetate (R02519, EC 1.13.11.5). Catalysed by homogentisate 1,2-dioxygenase: hmgA (SHINM13_13220).
3-Dehydrosphinganine <=> Sphinganine. Sphinganine + NADP+ <=> 3-Dehydrosphinganine + NADPH + H+ (R02978, EC 1.1.1.102). Catalysed by 3-dehydrosphinganine reductase: SHINM13_17690.
L-Serine <=> Pyruvate. L-Serine <=> Pyruvate + Ammonia (R00220, EC 4.3.1.17, 4.3.1.19). Catalysed by L-serine dehydratase: sdaA (SHINM13_15390); threonine dehydratase: ilvA.
3-Aminopropanal <=> beta-Alanine. 3-Aminopropanal + NAD+ + H2O <=> beta-Alanine + NADH + H+ (R00904, EC 1.2.1.3). Catalysed by aldehyde dehydrogenase (NAD+): aldH.
8-Amino-7-(carboxyamino)nonanoate <=> Dethiobiotin. 8-Amino-7-(carboxyamino)nonanoate + ATP <=> Dethiobiotin + ADP + Orthophosphate (R12934, EC 6.3.3.3). Catalysed by dethiobiotin synthetase: bioD.
UDP-2-acetamido-2-deoxy-alpha-D-ribo-hex-3-uluronate <=> UDP-2-acetamido-3-amino-2,3-dideoxy-alpha-D-glucuronate. UDP-2-acetamido-2-deoxy-alpha-D-ribo-hex-3-uluronate + L-Glutamate <=> UDP-2-acetamido-3-amino-2,3-dideoxy-alpha-D-glucuronate + 2-Oxoglutarate (R10141, EC 2.6.1.98). Catalysed by UDP-2-acetamido-2-deoxy-ribo-hexuluronate aminotransferase: porR (SHINM13_01790).
L-Arginine <=> Agmatine. L-Arginine <=> Agmatine + CO2 (R00566, EC 4.1.1.19). Catalysed by arginine decarboxylase: speA (SHINM13_17370).
N4-Acetylaminobutanal <=> 4-Acetamidobutanoate. N4-Acetylaminobutanal + NAD+ + H2O <=> 4-Acetamidobutanoate + NADH + H+ (R05050, EC 1.2.1.3). Catalysed by aldehyde dehydrogenase (NAD+): aldH.
(S)-Malate <=> Pyruvate + CO2. (S)-Malate + NADP+ <=> Pyruvate + CO2 + NADPH + H+ (R00216, EC 1.1.1.40). Catalysed by malate dehydrogenase (oxaloacetate-decarboxylating)(NADP+): maeB (SHINM13_02270).
Sulfate <=> Adenylyl sulfate. ATP + Sulfate <=> Diphosphate + Adenylyl sulfate (R00529, EC 2.7.7.4). Catalysed by sulfate adenylyltransferase subunit 1: cysN (SHINM13_09140); sulfate adenylyltransferase subunit 2: cysD (SHINM13_09130).
3'-Phosphoadenylyl sulfate <=> Sulfite. Thioredoxin + 3'-Phosphoadenylyl sulfate <=> Thioredoxin disulfide + Sulfite + Adenosine 3',5'-bisphosphate (R02021, EC 1.8.4.8). Catalysed by phosphoadenosine phosphosulfate reductase: cysH (SHINM13_09120).
UDP-alpha-D-galactose <=> UDP-glucose. UDP-glucose <=> UDP-alpha-D-galactose (R00291, EC 5.1.3.2). Catalysed by UDP-glucose 4-epimerase: galE (SHINM13_01780).
1-Acyl-sn-glycerol 3-phosphate <=> Phosphatidate. Phosphatidate + CoA <=> 1-Acyl-sn-glycerol 3-phosphate + Acyl-CoA (R02241, EC 2.3.1.51). Catalysed by 1-acyl-sn-glycerol-3-phosphate acyltransferase: plsC (SHINM13_04970), SHINM13_05260.
2,5-Dioxopentanoate <=> 2-Oxoglutarate. 2,5-Dioxopentanoate + NADP+ + H2O <=> 2-Oxoglutarate + NADPH + H+ (R00264, EC 1.2.1.3). Catalysed by aldehyde dehydrogenase (NAD+): aldH.
GMP <=> Guanosine. GMP + H2O <=> Guanosine + Orthophosphate (R01227, EC 3.1.3.5). Catalysed by 5'-nucleotidase: SHINM13_15680.
Canthaxanthin <=> Phoenicoxanthin. Canthaxanthin + 2 Reduced ferredoxin + H+ + Oxygen <=> Phoenicoxanthin + 2 Oxidized ferredoxin + H2O (R07568, EC 1.14.15.24). Catalysed by beta-carotene 3-hydroxylase: crtZ.
Phoenicoxanthin <=> Astaxanthin. Phoenicoxanthin + 2 Reduced ferredoxin + H+ + Oxygen <=> Astaxanthin + 2 Oxidized ferredoxin + H2O (R07572, EC 1.14.15.24). Catalysed by beta-carotene 3-hydroxylase: crtZ.
alpha-D-Glucose 6-phosphate <=> D-Glucose 1-phosphate. D-Glucose 1-phosphate <=> alpha-D-Glucose 6-phosphate (R00959, EC 5.4.2.2). Catalysed by phosphoglucomutase: SHINM13_11910.
L-Arogenate <=> L-Phenylalanine. L-Arogenate <=> L-Phenylalanine + H2O + CO2 (R00691, EC 4.2.1.51). Catalysed by prephenate dehydratase: pheA.
L-Glutamate 5-semialdehyde <=> L-Glutamate. L-Glutamate 5-semialdehyde + NADP+ + H2O <=> L-Glutamate + NADPH + H+ (R13148, EC 1.2.1.88). Catalysed by 1-pyrroline-5-carboxylate dehydrogenase: pruA (SHINM13_01650).
D-Glucose 1-phosphate <=> D-Glucose 6-phosphate (R08639, EC 5.4.2.2). Catalysed by phosphoglucomutase: SHINM13_11910.
Hexadecanoic acid <=> Palmitoyl-CoA. ATP + Hexadecanoic acid + CoA <=> AMP + Palmitoyl-CoA + Diphosphate (R01280, EC 6.2.1.3). Catalysed by long-chain-fatty-acid---CoA ligase: fadD (SHINM13_13470).
Ubiquinone + NADH + H+ => Ubiquinol + NAD+. Ubiquinone + NADH + H+ + 4 H+ <=> Ubiquinol + NAD+ + 4 H+ (R11945, EC 7.1.1.2). Catalysed by NADH-quinone oxidoreductase subunit A: nuoA (SHINM13_07740); NADH-quinone oxidoreductase subunit B: nuoB (SHINM13_07730); NADH-quinone oxidoreductase subunit C: nuoC (SHINM13_07720); NADH-quinone oxidoreductase subunit D: nuoD (SHINM13_07710); NADH-quinone oxidoreductase subunit E: nuoE (SHINM13_07700); NADH-quinone oxidoreductase subunit F: nuoF (SHINM13_07690); NADH-quinone oxidoreductase subunit G: nuoG (SHINM13_07680); NADH-quinone oxidoreductase subunit H: nuoH (SHINM13_07670); NADH-quinone oxidoreductase subunit I: nuoI (SHINM13_07660); NADH-quinone oxidoreductase subunit J: nuoJ (SHINM13_07650); NADH-quinone oxidoreductase subunit K: nuoK (SHINM13_07640); NADH-quinone oxidoreductase subunit L: nuoL (SHINM13_07630); NADH-quinone oxidoreductase subunit M: nuoM (SHINM13_07620); NADH-quinone oxidoreductase subunit N: nuoN (SHINM13_07610).
D-Ribose 5-phosphate <=> 5-Phospho-alpha-D-ribose 1-diphosphate. ATP + D-Ribose 5-phosphate <=> AMP + 5-Phospho-alpha-D-ribose 1-diphosphate (R01049, EC 2.7.6.1). Catalysed by ribose-phosphate pyrophosphokinase: prsA (SHINM13_07460).
2-Oxoadipate <=> Glutaryl-CoA. 2-Oxoadipate + CoA + NAD+ <=> Glutaryl-CoA + CO2 + NADH + H+ (R01933, EC 1.2.1.-). Catalysed by dihydrolipoyl dehydrogenase: lpdA2, lpdA1; 2-oxoglutarate dehydrogenase E2 component (dihydrolipoamide succinyltransferase): sucB, bfmBB.
Malonyl-[acyl-carrier protein] + Hexadecanoyl-[acp] <=> 3-Oxostearoyl-[acp]. Hexadecanoyl-[acp] + Malonyl-[acyl-carrier protein] <=> 3-Oxostearoyl-[acp] + Acyl-carrier protein + CO2 (R07762, EC 2.3.1.179). Catalysed by 3-oxoacyl-[acyl-carrier-protein] synthase II: fabF.
3-Oxostearoyl-[acp] <=> (3R)-3-Hydroxyoctadecanoyl-[acyl-carrier protein]. 3-Oxostearoyl-[acp] + NADPH + H+ <=> (3R)-3-Hydroxyoctadecanoyl-[acyl-carrier protein] + NADP+ (R07763, EC 1.1.1.100). Catalysed by 3-oxoacyl-[acyl-carrier protein] reductase: SHINM13_16740.
(2E)-Octadecenoyl-[acp] <=> Octadecanoyl-[acyl-carrier protein]. (2E)-Octadecenoyl-[acp] + NADH + H+ <=> Octadecanoyl-[acyl-carrier protein] + NAD+ (R07765, EC 1.3.1.9). Catalysed by enoyl-[acyl-carrier protein] reductase II: SHINM13_20210.
Links beta-Carotene and Zeaxanthin. beta-Carotene + 4 Reduced ferredoxin + 2 H+ + 2 Oxygen <=> Zeaxanthin + 4 Oxidized ferredoxin + 2 H2O (R09747, EC 1.14.15.24). Catalysed by beta-carotene 3-hydroxylase: crtZ.
Acyl-carrier protein <=> Pantetheine 4'-phosphate. Acyl-carrier protein + H2O <=> Pantetheine 4'-phosphate + Apo-[acyl-carrier protein] (R01623, EC 3.1.4.14). Catalysed by acyl carrier protein phosphodiesterase: SHINM13_18390.
Hexadecanoyl-[acp] <=> Hexadecenoyl-[acyl-carrier protein]. Hexadecanoyl-[acp] + 2 Reduced ferredoxin + Oxygen + 2 H+ <=> Hexadecenoyl-[acyl-carrier protein] + 2 Oxidized ferredoxin + 2 H2O (R08161, EC 1.14.19.2). Catalysed by acyl-[acyl-carrier protein] desaturase: SHINM13_04960.
Acetoacetyl-CoA <=> Acetoacetate. Succinyl-CoA + Acetoacetate <=> Succinate + Acetoacetyl-CoA (R00410, EC 2.8.3.5). Catalysed by 3-oxoacid CoA-transferase subunit A: atoD (SHINM13_04750); 3-oxoacid CoA-transferase subunit B: atoA (SHINM13_04760).
Acetoacetyl-CoA <=> (S)-3-Hydroxybutanoyl-CoA. (S)-3-Hydroxybutanoyl-CoA + NADP+ <=> Acetoacetyl-CoA + NADPH + H+ (R01976, EC 1.1.1.157). Catalysed by 3-hydroxybutyryl-CoA dehydrogenase: SHINM13_13850.
Crotonoyl-CoA <=> Butanoyl-CoA. Butanoyl-CoA + NAD+ <=> Crotonoyl-CoA + NADH + H+ (R01171, EC 1.3.1.44). Catalysed by enoyl-[acyl-carrier protein] reductase / trans-2-enoyl-CoA reductase (NAD+): fabV.
Propanoyl-CoA <=> 2-Methylacetoacetyl-CoA. Propanoyl-CoA + Acetyl-CoA <=> CoA + 2-Methylacetoacetyl-CoA (R00927, EC 2.3.1.16). Catalysed by acetyl-CoA acyltransferase: SHINM13_13440.
L-Glutamate <=> L-Glutamine. L-Glutamine + H2O <=> L-Glutamate + Ammonia (R00256, EC 6.3.5.5). Catalysed by carbamoyl-phosphate synthase large subunit: carB; carbamoyl-phosphate synthase small subunit: carA.
2-Oxoglutaramate <=> 2-Oxoglutarate. 2-Oxoglutaramate + H2O <=> 2-Oxoglutarate + Ammonia (R00269, EC 3.5.1.3). Catalysed by omega-amidase: SHINM13_03820.
L-Glutamate <=> D-Glutamate (R00260, EC 5.1.1.3). Catalysed by glutamate racemase: murI (SHINM13_02050).
2-Oxoglutarate <=> L-Glutamate. 2 L-Glutamate + NADP+ <=> L-Glutamine + 2-Oxoglutarate + NADPH + H+ (R00114, EC 1.4.1.13). Catalysed by glutamate synthase (NADPH) large chain: SHINM13_12860; glutamate synthase (NADPH) small chain: gltD.
L-Glutamate <=> (S)-1-Pyrroline-5-carboxylate. (S)-1-Pyrroline-5-carboxylate + NAD+ + 2 H2O <=> L-Glutamate + NADH + H+ (R00707, EC 1.2.1.88). Catalysed by 1-pyrroline-5-carboxylate dehydrogenase: pruA.
(4R)-4-Hydroxy-2-oxoglutarate <=> L-erythro-4-Hydroxyglutamate. L-erythro-4-Hydroxyglutamate + 2-Oxoglutarate <=> (4R)-4-Hydroxy-2-oxoglutarate + L-Glutamate (R05052, EC 2.6.1.1). Catalysed by aspartate aminotransferase: aspC1, aspC2.
L-erythro-4-Hydroxyglutamate <=> L-1-Pyrroline-3-hydroxy-5-carboxylate. L-1-Pyrroline-3-hydroxy-5-carboxylate + NAD+ + 2 H2O <=> L-erythro-4-Hydroxyglutamate + NADH + H+ (R04444, EC 1.2.1.88). Catalysed by 1-pyrroline-5-carboxylate dehydrogenase: pruA.
L-erythro-4-Hydroxyglutamate <=> L-1-Pyrroline-3-hydroxy-5-carboxylate. L-1-Pyrroline-3-hydroxy-5-carboxylate + NADP+ + 2 H2O <=> L-erythro-4-Hydroxyglutamate + NADPH + H+ (R04445, EC 1.2.1.88). Catalysed by 1-pyrroline-5-carboxylate dehydrogenase: pruA.
L-erythro-4-Hydroxyglutamate <=> L-4-Hydroxyglutamate semialdehyde. L-erythro-4-Hydroxyglutamate + NADH + H+ <=> L-4-Hydroxyglutamate semialdehyde + NAD+ + H2O (R05051, EC 1.2.1.88). Catalysed by 1-pyrroline-5-carboxylate dehydrogenase: pruA.
Glycine <=> L-2-Amino-3-oxobutanoic acid. Acetyl-CoA + Glycine <=> CoA + L-2-Amino-3-oxobutanoic acid (R00371, EC 2.3.1.29). Catalysed by glycine C-acetyltransferase: SHINM13_20090.
Glycine <=> L-Threonine. L-Threonine <=> Glycine + Acetaldehyde (R00751, EC 4.1.2.48). Catalysed by threonine aldolase: ltaE (SHINM13_14130).
Acetate <=> Acetyl adenylate. ATP + Acetate <=> Diphosphate + Acetyl adenylate (R00316, EC 6.2.1.1). Catalysed by acetyl-CoA synthetase: acsA_1, acsA_2.
Acetyl adenylate <=> Acetyl-CoA. Acetyl adenylate + CoA <=> AMP + Acetyl-CoA (R00236, EC 6.2.1.1). Catalysed by acetyl-CoA synthetase: acsA_1, acsA_2.
Acetaldehyde <=> Acetate. Acetaldehyde + NAD+ + H2O <=> Acetate + NADH + H+ (R00710, EC 1.2.1.3). Catalysed by aldehyde dehydrogenase (NAD+): aldH.
alpha-D-Ribose 1,2-cyclic phosphate 5-phosphate <=> D-Ribose 1,5-bisphosphate. alpha-D-Ribose 1,2-cyclic phosphate 5-phosphate + H2O <=> D-Ribose 1,5-bisphosphate (R10205, EC 3.1.4.55). Catalysed by phosphoribosyl 1,2-cyclic phosphate phosphodiesterase: phnP (SHINM13_12310).
Pyruvate <=> Acetyl-CoA. Pyruvate + CoA + NAD+ <=> Acetyl-CoA + CO2 + NADH + H+ (R00209, EC 1.2.1.104). Catalysed by pyruvate dehydrogenase E1 component subunit alpha: pdhA (SHINM13_09540); pyruvate dehydrogenase E1 component subunit beta: pdhB (SHINM13_08980); dihydrolipoyl dehydrogenase: lpdA2, lpdA1; pyruvate dehydrogenase E2 component (dihydrolipoyllysine-residue acetyltransferase): pdhC (SHINM13_09530).
L-Cysteate <=> 3-Sulfopyruvate. L-Cysteate + 2-Oxoglutarate <=> 3-Sulfopyruvate + L-Glutamate (R02433, EC 2.6.1.1). Catalysed by aspartate aminotransferase: aspC1, aspC2.
D-Alanine <=> D-Alanyl-D-alanine. ATP + 2 D-Alanine <=> ADP + Orthophosphate + D-Alanyl-D-alanine (R01150, EC 6.3.2.4). Catalysed by D-alanine-D-alanine ligase: ddl (SHINM13_18770).
Pyruvate <=> Mercaptopyruvate. Mercaptopyruvate + Thioredoxin <=> Hydrogen sulfide + Pyruvate + Thioredoxin disulfide (R03105, EC 2.8.1.2). Catalysed by thiosulfate/3-mercaptopyruvate sulfurtransferase: sseA (SHINM13_13620).
3-Sulfinylpyruvate <=> 3-Sulfino-L-alanine. 3-Sulfino-L-alanine + 2-Oxoglutarate <=> 3-Sulfinylpyruvate + L-Glutamate (R02619, EC 2.6.1.1). Catalysed by aspartate aminotransferase: aspC1, aspC2.
L-Cysteine + [Enzyme]-cysteine <=> [Enzyme]-S-sulfanylcysteine. [Enzyme]-cysteine + L-Cysteine <=> [Enzyme]-S-sulfanylcysteine + L-Alanine (R07460, EC 2.8.1.7). Catalysed by cysteine desulfurase: SHINM13_19830.
Mercaptopyruvate <=> L-Cysteine. L-Cysteine + 2-Oxoglutarate <=> Mercaptopyruvate + Glutamate (R00896, EC 2.6.1.1). Catalysed by aspartate aminotransferase: aspC1, aspC2.
Methylglyoxal <=> Hydroxyacetone. Methylglyoxal + NADPH + H+ <=> Hydroxyacetone + NADP+ (R02528, EC 1.1.1.-). Catalysed by NADP-dependent alcohol dehydrogenase: SHINM13_07100.
Phosphoenolpyruvate <=> Pyruvate. Nucleoside triphosphate + Pyruvate <=> NDP + Phosphoenolpyruvate (R02320, EC 2.7.1.40). Catalysed by pyruvate kinase: pykA.
2-Oxoglutarate <=> Succinyl-CoA. 2-Oxoglutarate + CoA + NAD+ <=> Succinyl-CoA + CO2 + NADH + H+ (R08549, EC 1.2.1.105). Catalysed by 2-oxoglutarate dehydrogenase E1 component: sucA; dihydrolipoyl dehydrogenase: lpdA2, lpdA1; 2-oxoglutarate dehydrogenase E2 component (dihydrolipoamide succinyltransferase): sucB, bfmBB.
(S)-Methylmalonate semialdehyde <=> Methylmalonate. (S)-Methylmalonate semialdehyde + NAD+ + H2O <=> Methylmalonate + NADH + H+ (R03869, EC 1.2.1.3). Catalysed by aldehyde dehydrogenase (NAD+): aldH.
Phenylpyruvate <=> 2-Hydroxyphenylacetate. Phenylpyruvate + Oxygen <=> 2-Hydroxyphenylacetate + CO2 (R01372, EC 1.13.11.27). Catalysed by 4-hydroxyphenylpyruvate dioxygenase: hppD.
L-Phenylalanine <=> 2-Phenylacetamide. L-Phenylalanine + Oxygen <=> 2-Phenylacetamide + CO2 (R00698, EC 1.11.1.21). Catalysed by catalase-peroxidase: katG (SHINM13_20460).
L-Phenylalanine <=> L-Tyrosine. Tetrahydrobiopterin + L-Phenylalanine + Oxygen <=> Dihydrobiopterin + L-Tyrosine + H2O (R01795, EC 1.14.16.1). Catalysed by phenylalanine-4-hydroxylase: phhA (SHINM13_13190).
Mandelonitrile <=> Prunasin. Prunasin + H2O <=> Mandelonitrile + D-Glucose (R02558, EC 3.2.1.21). Catalysed by beta-glucosidase: SHINM13_06650, SHINM13_09610.
Prunasin <=> Amygdalin. Prunasin + D-Glucose <=> Amygdalin + H2O (R02985, EC 3.2.1.21). Catalysed by beta-glucosidase: SHINM13_06650, SHINM13_09610.
Quercetin <=> Isoquercitrin. Isoquercitrin + H2O <=> Quercetin + beta-D-Glucose (R13065, EC 3.2.1.21). Catalysed by beta-glucosidase: SHINM13_06650, SHINM13_09610.
4-Coumaryl alcohol <=> p-Hydroxyphenyl lignin (R04007, EC 1.11.1.21). Catalysed by catalase-peroxidase: katG.
Coniferyl alcohol <=> Guaiacyl lignin (R02596, EC 1.11.1.21). Catalysed by catalase-peroxidase: katG.
Sinapyl alcohol <=> Syringyl lignin (R03919, EC 1.11.1.21). Catalysed by catalase-peroxidase: katG.
Itaconate <=> Itaconyl-CoA. ATP + Itaconate + CoA <=> ADP + Orthophosphate + Itaconyl-CoA (R02404, EC 6.2.1.5). Catalysed by succinyl-CoA synthetase alpha subunit: sucD; succinyl-CoA synthetase beta subunit: sucC.
GTP <=> Guanosine 3'-diphosphate 5'-triphosphate. ATP + GTP <=> AMP + Guanosine 3'-diphosphate 5'-triphosphate (R00429, EC 2.7.6.5). Catalysed by GTP diphosphokinase / guanosine-3',5'-bis(diphosphate) 3'-diphosphatase: relA (SHINM13_20680).
Guanosine 3'-diphosphate 5'-triphosphate <=> Guanosine 3',5'-bis(diphosphate). Guanosine 3'-diphosphate 5'-triphosphate + H2O <=> Guanosine 3',5'-bis(diphosphate) + Orthophosphate (R03409, EC 3.6.1.11, 3.6.1.40). Catalysed by exopolyphosphatase / guanosine-5'-triphosphate,3'-diphosphate pyrophosphatase: ppx (SHINM13_17550).
Guanosine 3',5'-bis(diphosphate) <=> GDP. Guanosine 3',5'-bis(diphosphate) + H2O <=> GDP + Diphosphate (R00336, EC 3.1.7.2). Catalysed by GTP diphosphokinase / guanosine-3',5'-bis(diphosphate) 3'-diphosphatase: relA.
GDP <=> GTP. GTP + Pyruvate <=> GDP + Phosphoenolpyruvate (R00430, EC 2.7.1.40). Catalysed by pyruvate kinase: pykA.
Guanine <=> GMP. GMP + Diphosphate <=> Guanine + 5-Phospho-alpha-D-ribose 1-diphosphate (R01229, EC 2.4.2.8). Catalysed by hypoxanthine phosphoribosyltransferase: hpt (SHINM13_09870).
Xanthine <=> Xanthosine 5'-phosphate. Xanthosine 5'-phosphate + Diphosphate <=> Xanthine + 5-Phospho-alpha-D-ribose 1-diphosphate (R02142, EC 2.4.2.8). Catalysed by hypoxanthine phosphoribosyltransferase: hpt.
Xanthosine 5'-phosphate <=> Xanthosine. Xanthosine 5'-phosphate + H2O <=> Xanthosine + Orthophosphate (R02719, EC 3.1.3.5). Catalysed by 5'-nucleotidase: SHINM13_15680.
dGTP <=> dGMP. dGTP + H2O <=> dGMP + Diphosphate (R01855, EC 3.6.1.-). Catalysed by XTP/dITP diphosphohydrolase: SHINM13_20100.
dGTP <=> Deoxyguanosine. dGTP + H2O <=> Deoxyguanosine + Triphosphate (R01856, EC 3.1.5.1). Catalysed by dGTPase: dgt (SHINM13_03180).
Deoxyguanosine <=> dGMP. dGMP + H2O <=> Deoxyguanosine + Orthophosphate (R01968, EC 3.1.3.5). Catalysed by 5'-nucleotidase: SHINM13_15680.
Dihydrofolate <=> Folate. Dihydrofolate + NAD+ <=> Folate + NADH + H+ (R02235, EC 1.5.1.3). Catalysed by dihydrofolate reductase: dfrA.
Folate <=> Tetrahydrofolate. Tetrahydrofolate + 2 NAD+ <=> Folate + 2 NADH + 2 H+ (R00937, EC 1.5.1.3). Catalysed by dihydrofolate reductase: dfrA.
Folinic acid <=> 5,10-Methenyltetrahydrofolate. ATP + Folinic acid + H+ <=> ADP + Orthophosphate + 5,10-Methenyltetrahydrofolate (R02301, EC 6.3.3.2). Catalysed by 5-formyltetrahydrofolate cyclo-ligase: ygfA (SHINM13_04320).
Tetrahydrofolate <=> 10-Formyltetrahydrofolate. L-Methionyl-tRNA + 10-Formyltetrahydrofolate <=> Tetrahydrofolate + N-Formylmethionyl-tRNA (R03940, EC 2.1.2.9). Catalysed by methionyl-tRNA formyltransferase: fmt (SHINM13_11740).
Tetrahydrofolate <=> 5,10-Methenyltetrahydrofolate. 5'-Phosphoribosylglycinamide + 5,10-Methenyltetrahydrofolate + H2O <=> 5'-Phosphoribosyl-N-formylglycinamide + Tetrahydrofolate (R04326, EC 2.1.2.2). Catalysed by phosphoribosylglycinamide formyltransferase 1: purN.
Folate <=> Tetrahydrofolate. Tetrahydrofolate + 2 NADP+ <=> Folate + 2 NADPH + 2 H+ (R00940, EC 1.5.1.3). Catalysed by dihydrofolate reductase: dfrA.
Dihydrofolate <=> Folate. Dihydrofolate + NADP+ <=> Folate + NADPH + H+ (R02236, EC 1.5.1.3). Catalysed by dihydrofolate reductase: dfrA.
Thiosulfate <=> Sulfite. Thiosulfate + Cyanide ion <=> Sulfite + Thiocyanate (R01931, EC 2.8.1.1). Catalysed by thiosulfate/3-mercaptopyruvate sulfurtransferase: sseA; thiosulfate sulfurtransferase: SHINM13_19920.
dATP <=> dADP. dATP + Pyruvate <=> dADP + Phosphoenolpyruvate (R01138, EC 2.7.1.40). Catalysed by pyruvate kinase: pykA.
dADP <=> dAMP. ATP + dAMP <=> ADP + dADP (R01547, EC 2.7.4.3). Catalysed by adenylate kinase: adk.
dAMP <=> Deoxyadenosine. dAMP + H2O <=> Deoxyadenosine + Orthophosphate (R02088, EC 3.1.3.5). Catalysed by 5'-nucleotidase: SHINM13_15680.
dAMP <=> Deoxyadenosine. ATP + Deoxyadenosine <=> ADP + dAMP (R02089, EC 2.7.1.76). Catalysed by deoxyadenosine/deoxycytidine kinase: SHINM13_09020.
L-Methionine <=> Methanethiol. L-Methionine + H2O <=> Methanethiol + Ammonia + 2-Oxobutanoate (R00654, EC 4.4.1.11). Catalysed by methionine-gamma-lyase: SHINM13_15210.
L-Methionine <=> L-Methionine S-oxide. L-Methionine + Thioredoxin disulfide + H2O <=> L-Methionine S-oxide + Thioredoxin (R02025, EC 1.8.4.14). Catalysed by L-methionine (R)-S-oxide reductase: SHINM13_01020.
Cob(I)yrinate a,c diamide <=> Adenosyl cobyrinate a,c diamide. Cob(I)yrinate a,c diamide + ATP <=> Adenosyl cobyrinate a,c diamide + Triphosphate (R05220, EC 2.5.1.17). Catalysed by cob(I)alamin adenosyltransferase: SHINM13_19740.
IMP <=> Hypoxanthine. IMP + Diphosphate <=> Hypoxanthine + 5-Phospho-alpha-D-ribose 1-diphosphate (R01132, EC 2.4.2.8). Catalysed by hypoxanthine phosphoribosyltransferase: hpt.
Dimethylallyl diphosphate <=> tRNA containing 6-isopentenyladenosine. Dimethylallyl diphosphate + tRNA adenine <=> Diphosphate + tRNA containing 6-isopentenyladenosine (R01122, EC 2.5.1.75). Catalysed by tRNA dimethylallyltransferase: miaA (SHINM13_13820).
3-Methyl-2-oxobutanoic acid <=> [Dihydrolipoyllysine-residue (2-methylpropanoyl)transferase] S-(2-methylpropanoyl)dihydrolipoyllysine. 3-Methyl-2-oxobutanoic acid + Enzyme N6-(lipoyl)lysine <=> [Dihydrolipoyllysine-residue (2-methylpropanoyl)transferase] S-(2-methylpropanoyl)dihydrolipoyllysine + CO2 (R01701, EC 1.2.4.4). Catalysed by 2-oxoisovalerate dehydrogenase E1 component: bfmBA.
2-Oxobutanoate <=> 2-(alpha-Hydroxypropyl)thiamine diphosphate. 2-Oxobutanoate + Thiamin diphosphate <=> 2-(alpha-Hydroxypropyl)thiamine diphosphate + CO2 (R10996, EC 1.2.4.4). Catalysed by 2-oxoisovalerate dehydrogenase E1 component: bfmBA.
2-(alpha-Hydroxypropyl)thiamine diphosphate <=> Enzyme N6-(S-propyldihydrolipoyl)lysine. 2-(alpha-Hydroxypropyl)thiamine diphosphate + Enzyme N6-(lipoyl)lysine <=> Enzyme N6-(S-propyldihydrolipoyl)lysine + Thiamin diphosphate (R10997, EC 1.2.4.4). Catalysed by 2-oxoisovalerate dehydrogenase E1 component: bfmBA.
(S)-3-Methyl-2-oxopentanoic acid <=> [Dihydrolipoyllysine-residue (2-methylpropanoyl)transferase] S-(2-methylbutanoyl)dihydrolipoyllysine. (S)-3-Methyl-2-oxopentanoic acid + Enzyme N6-(lipoyl)lysine <=> [Dihydrolipoyllysine-residue (2-methylpropanoyl)transferase] S-(2-methylbutanoyl)dihydrolipoyllysine + CO2 (R04225, EC 1.2.4.4). Catalysed by 2-oxoisovalerate dehydrogenase E1 component: bfmBA.
D-Fructose <=> D-Fructose 6-phosphate. ATP + D-Fructose <=> ADP + D-Fructose 6-phosphate (R00760, EC 2.7.1.4). Catalysed by fructokinase: SHINM13_02390, SHINM13_06310.
D-Fructose 1-phosphate <=> Glycerone phosphate. D-Fructose 1-phosphate <=> Glycerone phosphate + D-Glyceraldehyde (R02568, EC 4.1.2.13). Catalysed by fructose-bisphosphate aldolase, class II: fbaA.
alpha-D-Glucose <=> Dextrin. Dextrin + H2O <=> D-Glucose + Dextrin (R01791, EC 3.2.1.3). Catalysed by glucan 1,4-alpha-glucosidase: SHINM13_13740.
CTP <=> CMP. CTP + H2O <=> CMP + Diphosphate (R00515, EC 3.6.1.-). Catalysed by nucleoside triphosphate pyrophosphatase: SHINM13_16110.
CMP <=> Cytidine. CMP + H2O <=> Cytidine + Orthophosphate (R00511, EC 3.1.3.5). Catalysed by 5'-nucleotidase: SHINM13_15680.
Cytidine <=> Uridine. Cytidine + H2O <=> Uridine + Ammonia (R01878, EC 3.5.4.5). Catalysed by cytidine deaminase: cdd (SHINM13_09550).
CMP <=> Cytidine. ATP + Cytidine <=> ADP + CMP (R00513, EC 2.7.1.48). Catalysed by uridine kinase: udk (SHINM13_00050).
CMP <=> Cytidine. UTP + Cytidine <=> UDP + CMP (R00516). Catalysed by uridine kinase: udk.
CMP <=> Cytidine. GTP + Cytidine <=> GDP + CMP (R00517, EC 2.7.1.48). Catalysed by uridine kinase: udk.
CMP <=> Cytidine. dATP + Cytidine <=> dADP + CMP (R01548). Catalysed by uridine kinase: udk.
CMP <=> Cytidine. dGTP + Cytidine <=> dGDP + CMP (R02091). Catalysed by uridine kinase: udk.
CMP <=> Cytidine. dCTP + Cytidine <=> dCDP + CMP (R02371). Catalysed by uridine kinase: udk.
CMP <=> Cytidine. dUTP + Cytidine <=> dUDP + CMP (R02372). Catalysed by uridine kinase: udk.
CDP <=> CMP. ATP + CMP <=> ADP + CDP (R00512, EC 2.7.4.25). Catalysed by CMP/dCMP kinase: cmk (SHINM13_16300).
dUMP <=> dCMP. dCMP + H2O <=> dUMP + Ammonia (R01663, EC 3.5.4.12). Catalysed by dCMP deaminase: SHINM13_02750.
L-Serine <=> Dehydroalanine. L-Serine <=> Dehydroalanine + H2O (R00590, EC 4.3.1.17). Catalysed by L-serine dehydratase: sdaA.
L-Serine <=> L-Cysteine. L-Serine + Hydrogen sulfide <=> L-Cysteine + H2O (R00891, EC 4.2.1.22). Catalysed by cystathionine beta-synthase: SHINM13_14170.
